Chloroalkane and chloroalkene degradation - Paenibacillus sp. Y412MC10
KEGG pathway gym00625
Organism: Paenibacillus sp. Y412MC10 (Prokaryotes > Bacteria > Bacilli > Paenibacillus)
The steps and any description are KEGG's general ones. This genome's genes are matched to them by orthology.
Class: Metabolism > Xenobiotics biodegradation and metabolism

Reactions
- Chloroacetaldehyde => Chloroacetic acid. Chloroacetaldehyde + NAD+ + H2O <=> Chloroacetic acid + NADH + H+ (R05286, EC 1.2.1.3). Catalysed by aldehyde dehydrogenase (NAD+): GYMC10_5434.
- Chloroacetic acid => Glycolate. Chloroacetic acid + H2O <=> Glycolate + Hydrochloric acid (R05287, EC 3.8.1.2). Catalysed by 2-haloacid dehalogenase: GYMC10_3739.
- trans-3-Chloro-2-propene-1-ol => trans-3-Chloroallyl aldehyde. trans-3-Chloro-2-propene-1-ol + NAD+ <=> trans-3-Chloroallyl aldehyde + NADH + H+ (R05233, EC 1.1.1.1). Catalysed by S-(hydroxymethyl)glutathione dehydrogenase / alcohol dehydrogenase: GYMC10_2482, GYMC10_4710; acetaldehyde dehydrogenase / alcohol dehydrogenase: GYMC10_2063.
- trans-3-Chloroallyl aldehyde => trans-3-Chloroacrylic acid. trans-3-Chloroallyl aldehyde + H2O <=> trans-3-Chloroacrylic acid + 2 H+ (R05237, EC 1.2.1.3). Catalysed by aldehyde dehydrogenase (NAD+): GYMC10_5434.
- cis-3-Chloro-2-propene-1-ol => cis-3-Chloroallyl aldehyde. cis-3-Chloro-2-propene-1-ol + NAD+ <=> cis-3-Chloroallyl aldehyde + NADH + H+ (R05234, EC 1.1.1.1). Catalysed by S-(hydroxymethyl)glutathione dehydrogenase / alcohol dehydrogenase: GYMC10_2482, GYMC10_4710; acetaldehyde dehydrogenase / alcohol dehydrogenase: GYMC10_2063.
- cis-3-Chloroallyl aldehyde => cis-3-Chloroacrylic acid. cis-3-Chloroallyl aldehyde + H2O <=> cis-3-Chloroacrylic acid + 2 H+ (R05238, EC 1.2.1.3). Catalysed by aldehyde dehydrogenase (NAD+): GYMC10_5434.
